Lactobacillus brevis WK12 (Tjmoutinho/Lactobacillus): One carbon pool by folate
Organism: Levilactobacillus brevis
8 reactions and 5 genes.
The model file names no subsystems; reactions are grouped by the subsystem or pathway that their identifiers have in BiGG, VMH, KEGG or MetaCyc, so a group may be only a fragment of its pathway.

1. 5,10-methylenetetrahydrofolate:NADP+ oxidoreductase (rxn00907_c), EC 1.5.1.5
   NADP + 5-10-Methylenetetrahydrofolate <=> NADPH + 5-10-Methenyltetrahydrofolate  (cytosol)
   Genes: 1580__SBML_DOT1SBML_DOT__peg_._1244 and 1580__SBML_DOT1SBML_DOT__peg_._1244

2. 5,10-Methenyltetrahydrofolate 5-hydrolase(decyclizing) (rxn01211_c), EC 3.5.4.9
   H2O + 5-10-Methenyltetrahydrofolate <=> H+ + 10-Formyltetrahydrofolate  (cytosol)
   Genes: 1580__SBML_DOT1SBML_DOT__peg_._1073 or (1580__SBML_DOT1SBML_DOT__peg_._1244 and 1580__SBML_DOT1SBML_DOT__peg_._1244)

3. Formate:tetrahydrofolate ligase (ADP-forming) (rxn00690_c), EC 6.3.4.3
   ATP + Formate + Tetrahydrofolate <=> ADP + Phosphate + 10-Formyltetrahydrofolate  (cytosol)
   Genes: 1580__SBML_DOT1SBML_DOT__peg_._1073

4. 5-Formyltetrahydrofolate:L-glutamate N-formiminotransferase (rxn02283_c), EC 2.1.2.5
   L-Glutamate + 5-Formyltetrahydrofolate <=> H+ + Tetrahydrofolate + N-Formyl-L-glutamate  (cytosol)
   Genes: 1580__SBML_DOT1SBML_DOT__peg_._1231

5. 5,6,7,8-Tetrahydrofolate:NADP+ oxidoreductase (rxn00686_c), EC 1.5.1.3
   NADP + Tetrahydrofolate <=> NADPH + H+ + Dihydrofolate  (cytosol)
   Genes: 1580__SBML_DOT1SBML_DOT__peg_._1025

6. Dihydrofolate:NADP+ oxidoreductase (rxn01602_c), EC 1.5.1.3
   NADP + Dihydrofolate <=> NADPH + H+ + Folate  (cytosol)
   Genes: 1580__SBML_DOT1SBML_DOT__peg_._1025

7. 5-Formyltetrahydrofolate cyclo-ligase (ADP-forming) (rxn01653_c), EC 6.3.3.2
   ATP + 5-Formyltetrahydrofolate => ADP + Phosphate + 5-10-Methenyltetrahydrofolate  (cytosol)
   Genes: 1580__SBML_DOT1SBML_DOT__peg_._1265

8. 5-methyltetrahydrofolate:NAD+ oxidoreductase (rxn04954_c), EC 1.5.1.20
   NADH + H+ + 5-10-Methylenetetrahydrofolate => NAD + 5-Methyltetrahydrofolate  (cytosol)